D-Amino acid metabolism - Bradyrhizobium sp. SK17
KEGG pathway brk00470
Organism: Bradyrhizobium sp. SK17 (Prokaryotes > Bacteria > Alphaproteobacteria > Bradyrhizobium)
Projected from a reference pathway through KEGG orthologs, so not all of it need apply to this organism.
Class: Metabolism > Metabolism of other amino acids

## Reactions
D-Ornithine <=> 5-Amino-2-oxopentanoic acid. D-Ornithine + 2-Oxo acid <=> 5-Amino-2-oxopentanoic acid + D-Amino acid (R02459, EC 2.6.1.21). Catalysed by D-alanine transaminase: CWS35_00630.
D-Arginine <=> 5-Guanidino-2-oxopentanoate. D-Arginine + 2-Oxo acid <=> 5-Guanidino-2-oxopentanoate + D-Amino acid (R02924, EC 2.6.1.21). Catalysed by D-alanine transaminase: CWS35_00630.
L-Alanine <=> D-Alanine (R00401, EC 5.1.1.1). Catalysed by alanine racemase: alr (CWS35_22175).
D-Alanine <=> Pyruvate. D-Alanine + 2-Oxoglutarate <=> Pyruvate + D-Glutamate (R01148, EC 2.6.1.21). Catalysed by D-alanine transaminase: CWS35_00630.
D-Alanine => D-Alanyl-D-alanine. ATP + 2 D-Alanine <=> ADP + Orthophosphate + D-Alanyl-D-alanine (R01150, EC 6.3.2.4). Catalysed by D-alanine-D-alanine ligase: CWS35_03495, CWS35_25590, CWS35_33560.
D-Alanine <=> Pyruvate. D-Amino acid + Pyruvate <=> 2-Oxo acid + D-Alanine (R01344, EC 2.6.1.21). Catalysed by D-alanine transaminase: CWS35_00630.
L-Aspartate <=> D-Aspartate (R00491, EC 5.1.1.13). Catalysed by aspartate racemase: CWS35_16310.
D-Glutamine => D-Glutamate. D-Glutamine + H2O <=> D-Glutamate + Ammonia (R01579, EC 3.5.1.2). Catalysed by glutaminase: glsA (CWS35_27855); phosphoribosylformylglycinamidine synthase subunit PurQ / glutaminase: CWS35_30630.
D-Glutamate => UDP-N-acetylmuramoyl-L-alanyl-D-glutamate. ATP + UDP-N-acetylmuramoyl-L-alanine + D-Glutamate <=> ADP + Orthophosphate + UDP-N-acetylmuramoyl-L-alanyl-D-glutamate (R02783, EC 6.3.2.9). Catalysed by UDP-N-acetylmuramoylalanine--D-glutamate ligase: CWS35_33595.
N-Acetyl-D-glutamate <=> N-Acetyl-L-glutamate (R13097, EC 5.1.1.25). Catalysed by L-Ala-D/L-Glu epimerase / N-acetyl-D-glutamate racemase: CWS35_31425.
L-Glutamate <=> D-Glutamate (R00260, EC 5.1.1.3). Catalysed by glutamate racemase: CWS35_30465.
D-Phenylalanine => Phenylpyruvate. D-Phenylalanine + H2O + Quinone <=> Phenylpyruvate + Ammonia + Hydroquinone (R01374, EC 1.4.5.1). Catalysed by D-amino-acid dehydrogenase: CWS35_28265, CWS35_29985, CWS35_34990.
D-Phenylalanine <=> Phenylpyruvate. D-Phenylalanine + 2-Oxoglutarate <=> Phenylpyruvate + D-Glutamate (R01582, EC 2.6.1.21). Catalysed by D-alanine transaminase: CWS35_00630.
LL-2,6-Diaminoheptanedioate <=> meso-2,6-Diaminoheptanedioate (R02735, EC 5.1.1.7). Catalysed by diaminopimelate epimerase: CWS35_07045.
meso-2,6-Diaminoheptanedioate => L-Lysine. meso-2,6-Diaminoheptanedioate <=> L-Lysine + CO2 (R00451, EC 4.1.1.20). Catalysed by diaminopimelate decarboxylase: lysA (CWS35_01405).
D-Lysine => 6-Amino-2-oxohexanoate. D-Lysine + 2-Oxo acid <=> 6-Amino-2-oxohexanoate + D-Amino acid (R02851, EC 2.6.1.21). Catalysed by D-alanine transaminase: CWS35_00630.

## Compounds on the reference map, across all species
Pyruvate; L-Glutamate; 2-Oxoglutarate; Oxaloacetate; Glycine; L-Alanine; L-Lysine; L-Aspartate; L-Arginine; L-Glutamine; L-Serine; L-Methionine; L-Ornithine; L-Phenylalanine; Acetaldehyde; L-Cysteine; D-Alanine; Putrescine; L-Histidine; L-Proline; Phenylpyruvate; L-Threonine; D-Glutamate; D-Aspartate; 5-Aminopentanoate; 2,5-Dioxopentanoate; D-Ornithine; N-Acetyl-L-glutamate; LL-2,6-Diaminoheptanedioate; meso-2,6-Diaminoheptanedioate; UDP-N-acetylmuramoyl-L-alanyl-D-glutamate; D-Lysine; D-Serine; D-Proline; D-Arginine; D-Cysteine; D-Glutamine; D-Threonine; D-Methionine; D-Alanyl-D-alanine; 5-Amino-2-oxopentanoic acid; Hydroxyproline; 4-Methylthio-2-oxobutanoic acid; Bacitracin; Cadaverine; D-Lombricine; 5-Oxo-D-proline; D-Phenylalanine; N-Phospho-D-lombricine; 6-Amino-2-oxohexanoate; 2-Amino-4-oxopentanoic acid; cis-4-Hydroxy-D-proline; 1-Pyrroline-2-carboxylate; 5-Guanidino-2-oxopentanoate; 5-D-Glutamyl-D-glutamyl-peptide; (2R,4S)-2,4-Diaminopentanoate; O-D-Alanyl-poly(ribitol phosphate); 1-Pyrroline-4-hydroxy-2-carboxylate; D-Alanyl-alanyl-poly(glycerolphosphate); (2R,5S)-2,5-Diaminohexanoate; N-Acetyl-D-phenylalanine; 2-Amino-5-oxohexanoate; Linatine; 2-Oxo-4-hydroxy-5-aminovalerate; Pyrrole-2-carboxylate; D-Histidine; Staphylopine; (2S)-2-Amino-4-{[(1R)-1-carboxy-2-(1H-imidazol-4-yl)ethyl]amino}butanoate; N-Acetyl-D-glutamate

## Related pathways
Glycolysis / Gluconeogenesis; Citrate cycle (TCA cycle); Alanine, aspartate and glutamate metabolism; Glycine, serine and threonine metabolism; Cysteine and methionine metabolism; Lysine biosynthesis; Lysine degradation; Arginine and proline metabolism; Histidine metabolism; Phenylalanine metabolism; Peptidoglycan biosynthesis; Pyruvate metabolism
